4 hydroxyphenylacetate catabolism in an organism or community that the file does not name
Subsystem of SRR9220579.asm1 (Gibbons-Lab/2021_microbiome_course_data), a genome-scale metabolic model of an organism or community that the file does not name. It holds 9 reactions and 6 genes.
The model file names no subsystems; reactions are grouped by the subsystem or pathway that their identifiers have in BiGG, VMH, KEGG or MetaCyc, so a group may be only a fragment of its pathway.

1. 4 hydroxyphenylacetate 3 monooxygenase nadh (4HOXPACMON), EC 1.14.14.9
   4 Hydroxyphenylacetic acid C8H8O3 + H+ + NADH + O2 => 3-4-Dihydroxyphenylacetate + H2O + NAD+  (cytosol)
   Genes: k141_1184_8

2. 3 4 dihydroxyphenylacetate 2 3 dioxygenase (34DHPACDO), EC 1.13.11.15
   3-4-Dihydroxyphenylacetate + O2 => 2-Hydroxy-5-carboxymethylmuconate-Semialdehyde + H+  (cytosol)

3. 4 carboxy 2 hydroxymuconate 6 semialdehyde dehydrogenase (CMCMSAD), EC 1.1.1.312, 1.2.1.60
   2-Hydroxy-5-carboxymethylmuconate-Semialdehyde + H2O + NAD+ => 5-Carboxymethyl-2-hydroxymuconate + 2 H+ + NADH  (cytosol)
   Genes: k141_697_83 or k141_731_5

4. 5 carboxymethyl 2 hydroxymuconate delta isomerase (CMHMI), EC 5.3.3.10
   5-Carboxymethyl-2-hydroxymuconate => 5-Carboxy-2-oxohept-3-enedioate  (cytosol)

5. 5 carboxy 2 oxohept 3 enedioate decarboxylation (OPTCCL)
   5-Carboxy-2-oxohept-3-enedioate + H+ => 2-Hydroxyhepta-2-4-dienedioate + CO2  (cytosol)
   Genes: k141_1452_15

6. 2hh24dd hydratase (2HH24DDH)
   2-Hydroxyhepta-2-4-dienedioate + H2O => 4-Hydroxy-2-ketopimelate  (cytosol)
   Genes: k141_919_9

7. 4h2kpi Lyase (4H2KPILY), EC 4.1.2.52
   4-Hydroxy-2-ketopimelate => Pyruvate + Succinic semialdehyde  (cytosol)
   Genes: k141_1305_15

8. 4 hydroxyphenylacetate 3 monooxygenase nadh (HPA3MO), EC 1.14.14.9
   4-Hydroxyphenylacetate + H+ + NADH + O2 => 3-4-Dihydroxyphenylacetate + H2O + NAD+  (cytosol)
   Genes: k141_1184_8

9. 3 4 dihydroxyphenylacetate 2 3 dioxygenase (DHPDO), EC 1.13.11.15
   3-4-Dihydroxyphenylacetate + O2 => 2-Hydroxy-5-carboxymethylmuconate-Semialdehyde + H+  (cytosol)